GapfilledCSC031 (pnnl-predictive-phenomics/concerto): genome-scale metabolic model of an organism or community that the file does not name
File GapfilledCSC031.xml in the GitHub repository pnnl-predictive-phenomics/concerto.

The model has 2420 reactions, 1701 metabolites and 847 genes. Metabolites by compartment: cytosol 1116, extracellular space 324, periplasm 261.
The model file names no subsystems; reactions are grouped by the subsystem or pathway that their identifiers have in BiGG, VMH, KEGG or MetaCyc, so a group may be only a fragment of its pathway.

Subsystems (reactions, genes):
- Reactions with no subsystem: 310, 8
- Transport, Inner Membrane: 189, 103
- Transport: 179, 155
- Fatty Acid Metabolism: 138, 11
- Alternate Carbon Metabolism: 116, 91
- Cofactor and Prosthetic Group Biosynthesis: 111, 79
- Nucleotide Salvage Pathway: 89, 40
- Glycerophospholipid metabolism: 87, 12
- Transport, Outer Membrane Porin: 77, 0
- Transport, Outer Membrane: 54, 1
- PHAs Metabolism: 53, 1
- Membrane Lipid Metabolism: 50, 14
- Transport, extracellular: 43, 30
- Cell Envelope Biosynthesis: 42, 24
- Inorganic Ion Transport and Metabolism: 37, 36
- Arginine and proline metabolism: 32, 31
- Amino Acid Metabolism: 31, 9
- Cholesterol degradation: 29, 1
- Murein Recycling: 26, 12
- Transport, ABC system: 24, 11
- Oxidative Phosphorylation: 24, 27
- Glycolysis / Gluconeogenesis: 23, 35
- Purine and Pyrimidine Biosynthesis: 22, 26
- Methionine Metabolism: 22, 20
- Tyrosine, Tryptophan, and Phenylalanine Metabolism: 21, 22
- Valine, leucine, and isoleucine metabolism: 20, 15
- Citric Acid Cycle: 19, 19
- Alternate Carbon and Nitrogen source, Amines and Polyamines Metabolism: 19, 4
- Alternate Carbon and Nitrogen source, Dipeptide Metabolism: 18, 2
- Threonine and Lysine Metabolism: 17, 20
- Transport, solvent extrusion: 17, 5
- Nitrogen metabolism: 14, 7
- Histidine metabolism: 14, 17
- Pyruvate metabolism: 13, 10
- Lipids: 13, 4
- Folate Metabolism: 12, 11
- Murein Biosynthesis: 12, 5
- Valine, leucine and isoleucine degradation: 11, 13
- Membrane Metabolism: 11, 1
- ATP-driven transport: 11, 8
- Glycine and Serine Metabolism: 11, 15
- Pentose phosphate pathway: 11, 11
- Amino acids and related molecules: 11, 6
- Butanoate metabolism: 10, 5
- Xenobiotic tolerance: 10, 3
- Cofactor and Prosthetic Group Metabolism: 10, 7
- Cysteine Metabolism: 9, 13
- Exchange and demand reactions: 9, 0
- Carbohydrates and related molecules: 9, 3
- Fatty acid synthesis: 9, 2
- Starch and sucrose metabolism: 8, 5
- Fatty acid activation: 8, 1
- Cell wall: 8, 2
- 4 hydroxyphenylacetate catabolism: 7, 4
- Alternate Carbon, Levulinate Metabolism: 7, 1
- Redox Metabolism: 7, 11
- Iron uptake and metabolism: 7, 4
- Mannan Metabolism: 7, 1
- Lipid Metabolism: 6, 4
- Aromatic Compounds Degradation, B Ketoadipate pathway: 6, 1
- Secondary transporters: 6, 2
- Sulfur metabolism: 6, 2
- Anaplerotic Reactions: 6, 6
- Nucleotide Metabolism: 5, 5
- Alanine and Aspartate Metabolism: 5, 6
- Heavy Metal Tolerance: 5, 2
- Tyrosine metabolism: 5, 2
- Fructose and mannose metabolism: 4, 4
- Lysine metabolism: 4, 3
- Fatty Acid Degradation: 4, 3
- Central Metabolism: 4, 4
- Xylan Metabolism: 4, 2
- Glutamate metabolism: 4, 7
- Vitamins and Cofactor Biosynthesis: 4, 1
- Glycolysis: 3, 2
- Other Amino Acid Metabolism: 3, 0
- Propanoate metabolism: 3, 4
- Nucleotides: 3, 1
- TCA cycle: 3, 4
- Tryptophan metabolism: 3, 5
- Glycine, serine and threonine metabolism: 3, 5
- Membrane bioenergetics: 3, 3
- Glyoxylate and dicarboxylate metabolism: 3, 5
- Phosphate and sulfur: 3, 0
- Cell Wall/Membrane/Envelope Metabolism: 3, 1
- Galactose metabolism: 3, 1
- Glyoxylate Metabolism: 3, 2
- Inositol phosphate metabolism: 3, 1
- NAD Metabolism: 3, 2
- Phenylalanine metabolism: 3, 7
- C4 photosynthetic carbon assimilation cycle, NAD-ME type: 2, 0
- Pantothenate and CoA biosynthesis: 2, 1
- Methylglyoxal Metabolism: 2, 5
- Selenoamino acid metabolism: 2, 0
- Glycerolipid metabolism: 2, 7
- beta-Alanine metabolism: 2, 3
- Aromatic Compound degradation: 2, 1
- ROS Detoxification: 2, 2
- Sulfite metabolism: 2, 2
- Folate biosynthesis: 2, 2
- Pyrimidine metabolism: 2, 2
- Riboflavin metabolism: 2, 3
- Pyrimidine catabolism: 2, 0
- PEP-dependent transporter: 2, 1
- Terpenoid backbone biosynthesis: 2, 0
- Glucan Metabolism: 2, 2
- Polyprenyl Metabolism: 2, 2
- Amino acid metabolism: Valine, Leucine and Isoleucine biosynthesis: 2, 1
- Channel-type facilitator: 2, 5
- Energy Production and Conversion: 2, 1
- Biomass and maintenance functions: 2, 2
- Gluconeogenesis: 2, 6
- Vitamin B6 metabolism: 2, 2
- Pentose and glucuronate interconversions: 2, 2
- itaconate biosynthesis I: 1, 0
- type IV lipoteichoic acid biosynthesis (S. pneumoniae): 1, 0
- glycerol degradation I: 1, 0
- C4 photosynthetic carbon assimilation cycle, NADP-ME type: 1, 0
- Benzoate degradation: 1, 1
- Urea cycle and metabolism of amino groups: 1, 3
- Aminosugars metabolism: 1, 1
- IMP Biosynthesis: 1, 2
- Lysine degradation: 1, 0
- Cell Envelope Biosynthesis, Cellulose Metabolism: 1, 1
- Phenylacetyl-CoA pathway: 1, 2
- Methane metabolism: 1, 1
- Cholesterol metabolism: 1, 1
- One carbon pool by folate: 1, 2
- Photorespiration/Glyoxylate Degredation: 1, 1
- Glutathione metabolism: 1, 1
- Teichoic acid biosynthesis: 1, 1
- Aromatic Compounds Degradation, Toluene Pathway: 1, 0
- Fatty acid elongation: 1, 2
- Laminarine Metabolism: 1, 2
- Inositol Metabolism: 1, 1
- Nicotinate and nicotinamide metabolism: 1, 1
- Purine metabolism: 1, 1
- Other: 1, 0
- NO3 transport: 1, 1
- Aromatic Acid Breakdown: 1, 1
- Ubiquinone and other terpenoid-quinone biosynthesis: 1, 0
- CoA Biosynthesis: 1, 1
- Translation: 1, 2
- Pyridoxine Metabolism: 1, 1
- Carbohydrate Metabolism: 1, 1
- Alanine, aspartate and glutamate metabolism: 1, 0
- Oxidoreduction of electron transfer metabolites: 1, 1
- Thiamine metabolism: 1, 0
- Aminosugar metabolism: 1, 2
- Peptidoglycan Metabolism: 1, 1
- Nucleotides and nucleic acids: 1, 0
- Coenzymes and prosthetic groups: 1, 0

Biomass reaction Biomass reaction: 0.000223 10-Formyltetrahydrofolate + 0.513689 L-Alanine + 0.000223 S-Adenosyl-L-methionine + 0.295792 L-Arginine + 0.241055 L-Asparagine + 0.241055 L-Aspartate + 54.1248 ATP + 0.005205 Calcium + 0.005205 Chloride + 0.000576 Coenzyme A + 0.0001 Co2+ + 0.133508 CTP + 0.000709 Copper + 0.09158 L-Cysteine + 0.026166 DATP + 0.027017 DCTP + 0.027017 DGTP + 0.026166 DTTP + 0.000223 Flavin adenine dinucleotide oxidized + 0.006715 Fe2+ + 0.007808 Iron (Fe3+) + 0.26316 L-Glutamine + 0.26316 L-Glutamate + 0.612638 Glycine + 0.001 Glycerol teichoic acid n45 unlinked unsubstituted + 0.001 Glycerol teichoic acid n45 unlinked D ala substituted + 0.001 Glycerol teichoic acid n45 unlinked glucose substituted + 0.215096 GTP + 48.6015 H2O + 0.094738 L-Histidine + 0.290529 L-Isoleucine + 0.195193 Potassium + 0.450531 L-Leucine + 5e-05 Lipoteichoic acid n24 linked glucose substituted + 5e-05 Lipoteichoic acid n24 linked N acetyl D glucosamine + 5e-05 Lipoteichoic acid n24 linked D alanine substituted + 5e-05 Lipoteichoic acid n24 linked unsubstituted + 0.343161 L-Lysine + 0.153686 L-Methionine + 0.008675 Magnesium + 0.000223 5,10-Methylenetetrahydrofolate + 0.000691 Manganese + 0.0001 Menaquinol 8 + 0.001831 Nicotinamide adenine dinucleotide + 0.000447 Nicotinamide adenine dinucleotide phosphate + 0.01 Peptidoglycan subunit of Bacillus subtilis + 0.185265 L-Phenylalanine + 0.221055 L-Proline + 0.000223 Pyridoxal 5'-phosphate + 0.000223 Riboflavin C17H20N4O6 + 0.215792 L-Serine + 0.004338 Sulfate + 0.000223 5,6,7,8-Tetrahydrofolate + 0.000223 Thiamine diphosphate + 0.253687 L-Threonine + 0.056843 L-Tryptophan + 0.137896 L-Tyrosine + 0.144104 UTP + 0.423162 L-Valine + 0.000341 Zinc => 53.95 ADP + 53.95 H+ + 53.9457 Phosphate + 0.773903 Diphosphate